Cardiolipin Biosynthesis CL(a-15:0/i-18:0/19:0/i-24:0) (SMP0522856)

Organism: Mus musculus
Category: Metabolite Pathway / Metabolic

Description
Cardiolipin (CL) is an important component of the inner mitochondrial membrane where it constitutes about 20% of the total lipid composition. It is essential for the optimal function of numerous enzymes that are involved in mitochondrial energy metabolism (Wikipedia). Cardiolipin biosynthesis occurs mainly in the mitochondria, but there also exists an alternative synthesis route for CDP-diacylglycerol that takes place in the endoplasmic reticulum. This second route may supplement this pathway. All membrane-localized enzymes are coloured dark green in the image. First, dihydroxyacetone phosphate (or glycerone phosphate) from glycolysis is used by the cytosolic enzyme glycerol-3-phosphate dehydrogenase [NAD(+)] to synthesize sn-glycerol 3-phosphate. Second, the mitochondrial outer membrane enzyme glycerol-3-phosphate acyltransferase esterifies an acyl-group to the sn-1 position of sn-glycerol 3-phosphate to form 1-acyl-sn-glycerol 3-phosphate (lysophosphatidic acid or LPA). Third, the enzyme 1-acyl-sn-glycerol-3-phosphate acyltransferase converts LPA into phosphatidic acid (PA or 1,2-diacyl-sn-glycerol 3-phosphate) by esterifying an acyl-group to the sn-2 position of the glycerol backbone. PA is then transferred to the inner mitochondrial membrane to continue cardiolipin synthesis. Fourth, magnesium-dependent phosphatidate cytidylyltransferase catalyzes the conversion of PA into CDP-diacylglycerol. Fifth, CDP-diacylglycerol--glycerol-3-phosphate 3-phosphatidyltransferase synthesizes phosphatidylglycerophosphate (PGP). Sixth, phosphatidylglycerophosphatase and protein-tyrosine phosphatase dephosphorylates PGP to form phosphatidylglycerol (PG). Last, cardiolipin synthase catalyzes the synthesis of cardiolipin by transferring a phosphatidyl group from a second CDP-diacylglycerol to PG. It requires a divalent metal cation cofactor.

References
PMID 3027100, PMID 3755721, PMID 3015943, PMID 1721057, PMID 16682971, PMID 16141072